# Cardiolipin Biosynthesis CL(16:0/22:6(4Z,7Z,10Z,13Z,16Z,19Z)/22:6(4Z,7Z,10Z,13Z,16Z,19Z)/20:4(5Z,8Z,11Z,14Z)) (SMP0027486, PW028363)

Organism: Homo sapiens
Category: Metabolite Pathway / Metabolic

## Summary
Cardiolipin (CL) is an important component of the inner mitochondrial membrane where it constitutes about 20% of the total lipid composition. It is essential for the optimal function of numerous enzymes that are involved in mitochondrial energy metabolism. (Wikipedia) Cardiolipin biosynthesis occurs mainly in the mitochondria, but there also exists an alternative synthesis route for CDP-diacylglycerol that takes place in the endoplasmic reticulum. This second route may supplement this pathway. All membrane-localized enzymes are coloured dark green in the image. First, dihydroxyacetone phosphate (or glycerone phosphate) from glycolysis is used by the cytosolic enzyme glycerol-3-phosphate dehydrogenase [NAD(+)] to synthesize sn-glycerol 3-phosphate. Second, the mitochondrial outer membrane enzyme glycerol-3-phosphate acyltransferase esterifies an acyl-group to the sn-1 position of sn-glycerol 3-phosphate to form 1-acyl-sn-glycerol 3-phosphate (lysophosphatidic acid or LPA). Third, the enzyme 1-acyl-sn-glycerol-3-phosphate acyltransferase converts LPA into phosphatidic acid (PA or 1,2-diacyl-sn-glycerol 3-phosphate) by esterifying an acyl-group to the sn-2 position of the glycerol backbone. PA is then transferred to the inner mitochondrial membrane to continue cardiolipin synthesis. Fourth, magnesium-dependent phosphatidate cytidylyltransferase catalyzes the conversion of PA into CDP-diacylglycerol. Fifth, CDP-diacylglycerol--glycerol-3-phosphate 3-phosphatidyltransferase synthesizes phosphatidylglycerophosphate (PGP). Sixth, phosphatidylglycerophosphatase and protein-tyrosine phosphatase dephosphorylates PGP to form phosphatidylglycerol (PG). Last, cardiolipin synthase catalyzes the synthesis of cardiolipin by transferring a phosphatidyl group from a second CDP-diacylglycerol to PG. It requires a divalent metal cation cofactor.

## Proteins
Phosphatidate cytidylyltransferase 2 (CDS2, O95674); Cardiolipin synthase (CRLS1, Q9UJA2); CDP-diacylglycerol--glycerol-3-phosphate 3-phosphatidyltransferase, mitochondrial (PGS1, Q32NB8); Glycerol-3-phosphate acyltransferase 1, mitochondrial (GPAM, Q9HCL2); Glycerol-3-phosphate dehydrogenase [NAD(+)], cytoplasmic (GPD1, P21695); Phosphatidylglycerophosphatase and protein-tyrosine phosphatase 1 (PTPMT1, Q8WUK0); 1-acyl-sn-glycerol-3-phosphate acyltransferase epsilon (AGPAT5, Q9NUQ2)

## Metabolites
CDP-DG(16:0/22:6(4Z,7Z,10Z,13Z,16Z,19Z)); CDP-DG(22:6(4Z,7Z,10Z,13Z,16Z,19Z)/20:4(5Z,8Z,11Z,14Z)); CL(16:0/22:6(4Z,7Z,10Z,13Z,16Z,19Z)/22:6(4Z,7Z,10Z,13Z,16Z,19Z)/20:4(5Z,8Z,11Z,14Z)); Coenzyme A; Cytidine monophosphate; Cytidine triphosphate; Dihydroxyacetone phosphate; Docosahexaenoyl-CoA; Glycerol 3-phosphate; Hydrogen Ion; LPA(16:0/0:0); NAD; NADH; PA(16:0/22:6(4Z,7Z,10Z,13Z,16Z,19Z)); PG(16:0/22:6(4Z,7Z,10Z,13Z,16Z,19Z)); PGP(16:0/22:6(4Z,7Z,10Z,13Z,16Z,19Z)); Palmityl-CoA; Phosphate; Pyrophosphate; Water

## Reactions
1. NADH + Dihydroxyacetone phosphate + Hydrogen Ion => NAD + Glycerol 3-phosphate; enzyme: Glycerol-3-phosphate dehydrogenase [NAD(+)], cytoplasmic (GPD1)
2. Palmityl-CoA + Glycerol 3-phosphate => Coenzyme A + LPA(16:0/0:0); enzyme: Glycerol-3-phosphate acyltransferase 1, mitochondrial (GPAM)
3. Docosahexaenoyl-CoA + LPA(16:0/0:0) => Coenzyme A + PA(16:0/22:6(4Z,7Z,10Z,13Z,16Z,19Z)); enzyme: 1-acyl-sn-glycerol-3-phosphate acyltransferase epsilon (AGPAT5)
4. Cytidine triphosphate + PA(16:0/22:6(4Z,7Z,10Z,13Z,16Z,19Z)) => CDP-DG(16:0/22:6(4Z,7Z,10Z,13Z,16Z,19Z)) + Pyrophosphate; enzyme: Phosphatidate cytidylyltransferase 2 (CDS2); EC 2.7.7.41
5. CDP-DG(16:0/22:6(4Z,7Z,10Z,13Z,16Z,19Z)) + Glycerol 3-phosphate => Cytidine monophosphate + PGP(16:0/22:6(4Z,7Z,10Z,13Z,16Z,19Z)); enzyme: CDP-diacylglycerol--glycerol-3-phosphate 3-phosphatidyltransferase, mitochondrial (PGS1); EC 2.7.8.5
6. Water + PGP(16:0/22:6(4Z,7Z,10Z,13Z,16Z,19Z)) => PG(16:0/22:6(4Z,7Z,10Z,13Z,16Z,19Z)) + Phosphate; enzyme: Phosphatidylglycerophosphatase and protein-tyrosine phosphatase 1 (PTPMT1)
7. CDP-DG(22:6(4Z,7Z,10Z,13Z,16Z,19Z)/20:4(5Z,8Z,11Z,14Z)) + PG(16:0/22:6(4Z,7Z,10Z,13Z,16Z,19Z)) => Cytidine monophosphate + CL(16:0/22:6(4Z,7Z,10Z,13Z,16Z,19Z)/22:6(4Z,7Z,10Z,13Z,16Z,19Z)/20:4(5Z,8Z,11Z,14Z)); enzyme: Cardiolipin synthase (CRLS1)

## Linked pathways
Glycolysis via Dihydroxyacetone phosphate

## References
PMID 16678169, PMID 21173190, PMID 22409430, PMID 18238778, PMID 16460752, PMID 24549054, PMID 7772607, PMID 14702039, PMID 17974005